AGORA2 Escherichia coli DEC13B: Pentose and glucuronate interconversions
Organism: Escherichia coli DEC13B
32 reactions and 48 genes.

reaction | equation | compartment | EC | gene rule | PMID
2DDPENGAL: 2-dehydro-3-deoxy-D-pentonate aldolase | 2-Dehydro-3-deoxy-L-pentonate <=> glycolaldehyde + Pyruvate | cytosol | - | WP_001198699.1 | -
DHDOFGA: 2-Dehydro-3-deoxy-D-fuconate glycolaldehyde | 2-Dehydro-3-deoxy-D-fuconate <=> (R)-lactaldehyde + Pyruvate | cytosol | - | WP_001198699.1 | -
LCARR: lacaldehyde reductase (R-propane-1,2-diol forming) | proton + (R)-lactaldehyde + Nicotinamide adenine dinucleotide - reduced <=> (R)-propane-1,2-diol + Nicotinamide adenine dinucleotide | cytosol | 1.1.1.77 | WP_000013588.1 or BE67_RS08545 | -
LCARRy: Lacaldehyde reductase (R-propane-1,2-diol forming), NADPH | proton + (R)-lactaldehyde + Nicotinamide adenine dinucleotide phosphate - reduced <=> (R)-propane-1,2-diol + Nicotinamide adenine dinucleotide phosphate | cytosol | 1.1.1.21 | WP_001058807.1 | -
A5PISO: arabinose-5-phosphate isomerase | D-ribulose 5-phosphate(2-) <=> D-Arabinose 5-phosphate | cytosol | 5.3.1.13 | BE67_RS06405 or BE67_RS08320 | -
ARABDPT: ATP:D-arabinose 5-phosphotransferase | D-Arabinose + ATP <=> ADP + D-Arabinose 5-phosphate + proton | cytosol | - | BE67_RS04000 | -
ABTLOR: L-Arabitol:NAD+ 1-oxidoreductase | L-arabinitol + Nicotinamide adenine dinucleotide <=> L-arabinose + proton + Nicotinamide adenine dinucleotide - reduced | cytosol | - | WP_001058807.1 | -
ABTOXy: L-arabinitol:NADP oxidoreductase | L-arabinitol + Nicotinamide adenine dinucleotide phosphate <=> L-arabinose + proton + Nicotinamide adenine dinucleotide phosphate - reduced | cytosol | 1.1.1.21 | WP_001058807.1 | -
ARAI: L-arabinose isomerase | L-arabinose <=> L-Ribulose | cytosol | 5.3.1.4 | (BE67_RS21315 or WP_000151734.1) or (WP_001170701.1 or BE67_RS12275 or BE67_RS12340 or BE67_RS14680) | -
ALTRH: altronate hydrolase | D-Altronate => 2-Dehydro-3-deoxy-D-gluconate + Water | cytosol | 4.2.1.7 | BE67_RS06940 | -
DDGLK: 2-dehydro-3-deoxygluconokinase | 2-Dehydro-3-deoxy-D-gluconate + ATP => 2-Dehydro-3-deoxy-D-gluconate 6-phosphate + ADP + proton | cytosol | 2.7.1.178, 2.7.1.45 | BE67_RS04895 | -
DGC3D2: 2-deoxy-D-gluconate 3-dehydrogenase | 2-Dehydro-3-deoxy-D-gluconate + Nicotinamide adenine dinucleotide <=> 2,5-Diketo-3-deoxy-D-gluconate + proton + Nicotinamide adenine dinucleotide - reduced | cytosol | - | BE67_RS08325 or WP_000603518.1 | -
DOGDH: 2-deoxy-D-gluconate 3-dehydrogenase | 2-Deoxy-D-gluconate + Nicotinamide adenine dinucleotide <=> 3-Dehydro-2-deoxy-D-gluconate + proton + Nicotinamide adenine dinucleotide - reduced | cytosol | - | BE67_RS08325 or WP_000603518.1 | -
DRIBI: D ribose aldose ketose isomerase | D-ribose <=> D-ribulose | cytosol | - | BE67_RS15560 | -
GLACOR: L-Galactono-1,4-lactone:oxygen 3-oxidoreductase | L-Galactono-1,4-lactone + O2 <=> L-ascorbate + Hydrogen peroxide + proton | cytosol | - | WP_000853970.1 | -
GLHAH: D-Galactono-1,4-lactone hydroxyacylhydrolase | gamma-D-Galactonolactone + Water <=> D-Galactonate + proton | cytosol | - | WP_000635545.1 | -
GLRNTPT: ATP:D-galacturonate 1-phosphotransferase | ATP + D-Galacturonate <=> ADP + D-Galacturonate 1-phosphate | cytosol | - | WP_001295424.1 | -
GUI1: glucuronate isomerase (D-glucuronate) | D-glucuronate <=> D-Fructuronate | cytosol | 5.3.1.12 | (WP_000187441.1 or BE67_RS06935) or WP_000586435.1 | -
MANAO: Mannonate oxidoreductase | D-Mannonate + Nicotinamide adenine dinucleotide <=> D-Fructuronate + proton + Nicotinamide adenine dinucleotide - reduced | cytosol | 1.1.1.57 | (BE67_RS14860 or BE67_RS00720 or WP_000848214.1 or WP_000527756.1) or WP_000208194.1 | -
GUI2: glucuronate isomerase (D-galacturonate) | D-Galacturonate <=> D-Tagaturonate | cytosol | 5.3.1.12 | (BE67_RS06935 or WP_000187441.1) or WP_000586435.1 | -
TAGURr: tagaturonate reductase | D-Altronate + Nicotinamide adenine dinucleotide <=> proton + Nicotinamide adenine dinucleotide - reduced + D-Tagaturonate | cytosol | 1.1.1.58 | WP_000854633.1 or BE67_RS14985 | -
KG6PDC: 3-keto-L-gulonate 6-phosphate decarboxylase | 3-keto-L-gulonate-6-phosphate + proton => Carbon dioxide + L-Xylulose 5-phosphate | cytosol | 4.1.1.85 | BE67_RS01150 | -
RB5PE: L-ribulose-5-phosphate 3-epimerase | L-Ribulose 5-phosphate <=> L-Xylulose 5-phosphate | cytosol | 5.1.3.22, 5.-.-.- | 868197.3.3410_38.peg | -
MNNH: D-mannonate hydrolyase | D-Mannonate => 2-Dehydro-3-deoxy-D-gluconate + Water | cytosol | 4.2.1.8 | WP_000438565.1 or BE67_RS00725 | -
PRKIN: ATP:D-ribulose-5-phosphate 1-phosphotransferase | ATP + D-ribulose 5-phosphate(2-) <=> ADP + proton + D-Ribulose 1,5-bisphosphate | cytosol | 2.7.1.19 | WP_001274680.1 or BE67_RS00365 | -
RBP4E: L-ribulose-phosphate 4-epimerase | L-Ribulose 5-phosphate <=> D-xylulose 5-phosphate(2-) | cytosol | 5.1.3.4 | BE67_RS21320 or WP_000888668.1 | -
RMK2: Rhamnulokinase | ATP + L-xylulose <=> ADP + proton + L-Xylulose 1-phosphate | cytosol | 2.7.1.5 | WP_000144045.1 or BE67_RS02930 | -
UDPG46HL: UDP-glucose 4,6-hydro-lyase (UDP-4-dehydro-6-deoxy-D-glucose-forming) | UDPglucose <=> Water + UDP-4-dehydro-6-deoxy-D-glucose | cytosol | - | BE67_RS00725 or WP_000438565.1 | -
UDPGDr: UDPglucoseNAD+ oxidoreductase | Water + 2 Nicotinamide adenine dinucleotide + UDPglucose <=> 3 proton + 2 Nicotinamide adenine dinucleotide - reduced + UDP-D-glucuronate | cytosol | 1.1.1.22 | BE67_RS12395 or WP_000704839.1 | -
XYLI1: xylose isomerase | aldehydo-D-xylose <=> D-xylulose | cytosol | 5.3.1.5 | (BE67_RS04665 or WP_001149592.1) or (BE67_RS02075 or WP_000790009.1) | -
3DGUR: 3-Dehydro-L-gulonate:NAD+ 2-oxidoreductase | 3-dehydro-L-gulonate + Nicotinamide adenine dinucleotide phosphate <=> (4R,5S)-4,5,6-trihydroxy-2,3-dioxohexanoate + proton + Nicotinamide adenine dinucleotide phosphate - reduced | cytosol | 1.1.1.130 | BE67_RS04620 or BE67_RS04620 | -
DOGULNR: 2,3 dioxo-L-gulonate reductase | (4R,5S)-4,5,6-trihydroxy-2,3-dioxohexanoate + proton + Nicotinamide adenine dinucleotide - reduced => 3-dehydro-L-gulonate + Nicotinamide adenine dinucleotide | cytosol | 1.1.1.- | BE67_RS04620 or BE67_RS04620 | -